Glycerophospholipid metabolism in Staphylococcus epidermidis NIH06004 (part 1 of 2)
Subsystem of AGORA2 Staphylococcus epidermidis NIH06004, a genome-scale metabolic model of Staphylococcus epidermidis NIH06004, version 2.01. It holds 173 reactions and 65 genes.

1. 14-methyl-hexa-decanoyl-ACP[acyl-carrier-protein] transferase, EC 2.3.1.180
   14-methyl-hexa-decanoyl-ACP + CoA ⇌ acyl carrier protein + fa12coa,Anteiso-C17:0 CoA Anteisoheptadecanoyl-CoA  (cytosol)
   Genes: WP_002469385.1 or HMPREF1389_RS07660
   MetaNetX MNXR53361

2. 2-methylbutanoyl-CoA[acyl-carrier-protein] transferase, EC 2.3.1.180
   2-methylbutanoyl-CoA(4-) + acyl carrier protein ⇌ 2-methylbutanoyl-ACP,2-methylbutyryl-ACP + CoA  (cytosol)
   Genes: WP_002469385.1 or HMPREF1389_RS07660
   MetaNetX MNXR53357

3. 12-methyl-tetra-decanoyl-ACP[acyl-carrier-protein] transferase, EC 2.3.1.180
   12-methyl-tetra-decanoyl-ACP + CoA ⇌ acyl carrier protein + fa4coa,Anteiso-C15:0 CoA Anteisopentadecanoyl-CoA  (cytosol)
   Genes: HMPREF1389_RS07660 or WP_002469385.1
   MetaNetX MNXR53360

4. 2-methylpropionyl-CoA[acyl-carrier-protein] transferase, EC 2.3.1.180
   acyl carrier protein + isobutyryl-CoA(4-) ⇌ 2-methylpropionyl-ACP,isobutyryl-ACP + CoA  (cytosol)
   Genes: WP_002469385.1 or HMPREF1389_RS07660
   MetaNetX MNXR53359

5. 14-methyl-pentadecanoyl-ACP[acyl-carrier-protein] transferase, EC 2.3.1.180
   14-methyl-pentadecanoyl-ACP + CoA ⇌ acyl carrier protein + fa6coa,Iso-C16:0 CoA Isohexadecanoyl-CoA  (cytosol)
   Genes: WP_002469385.1 or HMPREF1389_RS07660
   MetaNetX MNXR53365

6. 15-methyl-hexa-decanoyl-ACP[acyl-carrier-protein] transferase, EC 2.3.1.180
   15-methyl-hexa-decanoyl-ACP + CoA ⇌ acyl carrier protein + fa11coa, Iso-C17:0 CoA Isoheptadecanoyl-CoA  (cytosol)
   Genes: HMPREF1389_RS07660 or WP_002469385.1
   MetaNetX MNXR53363

7. 13-methyl-tetra-decanoyl-ACP[acyl-carrier-protein] transferase, EC 2.3.1.180
   13-methyl-tetra-decanoyl-ACP + CoA ⇌ acyl carrier protein + fa3coa,Iso-C15:0 CoA Isopentadecanoyl-CoA  (cytosol)
   Genes: WP_002469385.1 or HMPREF1389_RS07660
   MetaNetX MNXR53362

8. 12-methyl-tridecanoyl-ACP[acyl-carrier-protein] transferase, EC 2.3.1.180
   12-methyl-tridecanoyl-ACP + CoA ⇌ acyl carrier protein + fa1coa,Iso-C14:0 CoA Isotetradecanoyl-CoA  (cytosol)
   Genes: WP_002469385.1 or HMPREF1389_RS07660
   MetaNetX MNXR53364

9. 3-methylbutanoyl-CoA[acyl-carrier-protein] transferase, EC 2.3.1.180
   acyl carrier protein + Isovaleryl-CoA ⇌ 3-methylbutanoyl-ACP,isovaleryl-ACP + CoA  (cytosol)
   Genes: HMPREF1389_RS07660 or WP_002469385.1
   MetaNetX MNXR53358

10. hexadecanoyl-ACP[acyl-carrier-protein] transferase, EC 2.3.1.180
   CoA + Palmitoyl-ACP (n-C16:0ACP) ⇌ acyl carrier protein + Palmitoyl-CoA (n-C16:0CoA)  (cytosol)
   Genes: HMPREF1389_RS07660 or WP_002469385.1
   MetaNetX MNXR78083

11. stearyl-ACP[acyl-carrier-protein] transferase, EC 2.3.1.180
   CoA + Octadecanoyl-ACP (n-C18:0ACP) ⇌ acyl carrier protein + Stearoyl-CoA (n-C18:0CoA)  (cytosol)
   Genes: HMPREF1389_RS07660 or WP_002469385.1
   MetaNetX MNXR53368

12. tetradecanoyl-ACP[acyl-carrier-protein] transferase, EC 2.3.1.180
   CoA + Myristoyl-ACP (n-C14:0ACP) ⇌ acyl carrier protein + Tetradecanoyl-CoA (n-C14:0CoA)  (cytosol)
   Genes: HMPREF1389_RS07660 or WP_002469385.1
   MetaNetX MNXR53366

13. myristoyl-1-acylglycerol-3-phosphate O-acyltransferase, EC 2.3.1.51
   1-tetradecanoyl-sn-glycerol 3-phosphate + Tetradecanoyl-CoA (n-C14:0CoA) → CoA + 1,2-ditetradecanoyl-sn-glycerol 3-phosphate  (cytosol)
   Genes: HMPREF1389_RS02510 or EQW00_RS05675
   MetaNetX MNXR94333

14. CDP-diacylglycerol synthetase (n-C14:0), EC 2.7.7.41
   CTP + H+ + 1,2-ditetradecanoyl-sn-glycerol 3-phosphate → CDP-1,2-ditetradecanoylglycerol + Diphosphate  (cytosol)
   Genes: EQW00_RS07940 or HMPREF1389_RS07810
   MetaNetX MNXR82152

15. Phosphatidylglycerol synthase (n-C14:0), EC 2.7.8.5
   CDP-1,2-ditetradecanoylglycerol + Glycerol 3-phosphate → CMP + H+ + Phosphatidylglycerophosphate (ditetradecanoyl, n-C14:0)  (cytosol)
   Genes: pgsA or HMPREF1389_RS07920
   MetaNetX MNXR69693

16. stearoyl-1-acylglycerol-3-phosphate O-acyltransferase, EC 2.3.1.51
   1-octadecanoyl-sn-glycerol 3-phosphate + Stearoyl-CoA (n-C18:0CoA) → CoA + 1,2-dioctadecanoyl-sn-glycerol 3-phosphate  (cytosol)
   Genes: HMPREF1389_RS02510 or EQW00_RS05675
   MetaNetX MNXR94334

17. CDP-diacylglycerol synthetase (n-C18:0), EC 2.7.7.41
   CTP + H+ + 1,2-dioctadecanoyl-sn-glycerol 3-phosphate → CDP-1,2-dioctadecanoylglycerol + Diphosphate  (cytosol)
   Genes: EQW00_RS07940 or HMPREF1389_RS07810
   MetaNetX MNXR82154

18. Phosphatidylglycerol synthase (n-C18:0), EC 2.7.8.5
   CDP-1,2-dioctadecanoylglycerol + Glycerol 3-phosphate → CMP + H+ + Phosphatidylglycerophosphate (dioctadecanoyl, n-C18:0)  (cytosol)
   Genes: HMPREF1389_RS07920 or pgsA
   MetaNetX MNXR69698

19. phosphatidylglycerol phosphate phosphatase (n-C18:0), EC 3.1.3.27
   H2O + Phosphatidylglycerophosphate (dioctadecanoyl, n-C18:0) → Phosphatidylglycerol (dioctadecanoyl, n-C18:0) + phosphate  (cytosol)
   MetaNetX MNXR69686

20. stearoyl-cardiolipin synthase, EC 2.7.8.-
   2 Phosphatidylglycerol (dioctadecanoyl, n-C18:0) ⇌ cardiolipin (tetraoctadecanoyl, n-C18:0) + Glycerol  (cytosol)
   Genes: HMPREF1389_RS08090 or HMPREF1389_RS01185
   MetaNetX MNXR80555

21. myristoyl-cardiolipin synthase, EC 2.7.8.-
   2 Phosphatidylglycerol (ditetradecanoyl, n-C14:0) ⇌ cardiolipin (tetratetradecanoyl, n-C14:0) + Glycerol  (cytosol)
   Genes: HMPREF1389_RS08090 or HMPREF1389_RS01185
   MetaNetX MNXR94338

22. palmitoyl-cardiolipin synthase, EC 2.7.8.-
   2 Phosphatidylglycerol (dihexadecanoyl, n-C16:0) ⇌ cardiolipin (tetrahexadecanoyl, n-C16:0) + Glycerol  (cytosol)
   Genes: HMPREF1389_RS01185 or HMPREF1389_RS08090
   MetaNetX MNXR80553

23. anteisopentadecanoyl-cardiolipin synthase, EC 2.7.8.-
   2 Phosphatidylglycerol (12-methyl-tetradecanoyl, anteiso-C15) ⇌ cardiolipin (12-methyl-tetradecanoyl, anteiso-C15) + Glycerol  (cytosol)
   Genes: HMPREF1389_RS08090 or HMPREF1389_RS01185
   MetaNetX MNXR80560

24. anteisoheptadecanoyl-cardiolipin synthase, EC 2.7.8.-
   2 Phosphatidylglycerol (14-methyl-hexadecanoyl, anteiso-C17) ⇌ cardiolipin (14-methyl-hexadecanoyl, anteiso-C17) + Glycerol  (cytosol)
   Genes: HMPREF1389_RS01185 or HMPREF1389_RS08090
   MetaNetX MNXR80557

25. isotetradecanoyl-cardiolipin synthase, EC 2.7.8.-
   2 Phosphatidylglycerol (12-methyltridecanoyl, iso-C14) ⇌ cardiolipin (12-methyl-tridecanoyl, iso-C14) + Glycerol  (cytosol)
   Genes: HMPREF1389_RS01185 or HMPREF1389_RS08090
   MetaNetX MNXR80558

26. isopentadecanoyl-cardiolipin synthase, EC 2.7.8.-
   2 Phosphatidylglycerol (13-methyltetradecanoyl, iso-C15) ⇌ cardiolipin (13-methyl-tetradecanoyl, iso-C15) + Glycerol  (cytosol)
   Genes: HMPREF1389_RS01185 or HMPREF1389_RS08090
   MetaNetX MNXR80559

27. isohexadecanoyl-cardiolipin synthase, EC 2.7.8.-
   2 Phosphatidylglycerol (14-methylpentadecanoyl, iso-C16) ⇌ cardiolipin (14-methyl-pentadecanoyl, iso-C16) + Glycerol  (cytosol)
   Genes: HMPREF1389_RS01185 or HMPREF1389_RS08090
   MetaNetX MNXR80561

28. isoheptadecanoyl-cardiolipin synthase, EC 2.7.8.-
   2 Phosphatidylglycerol (15-methyl-hexadecanoyl, iso-C17) ⇌ cardiolipin (15-methyl-hexadecanoyl, iso-C17) + Glycerol  (cytosol)
   Genes: HMPREF1389_RS08090 or HMPREF1389_RS01185
   MetaNetX MNXR80556

29. Glycerol Kinase, EC 2.7.1.30
   ATP + Glycerol → ADP + Glycerol 3-phosphate + H+  (cytosol)
   Genes: glpK or HMPREF1389_RS08005
   Rhea 21647; KEGG R00847; MetaNetX MNXR100348

30. glycerol-3-phosphate acyltransferase (C12:0), EC 2.3.1.15
   Dodecanoyl-ACP (n-C12:0ACP) + Glycerol 3-phosphate → 1-acyl-sn-glycerol 3-phosphate(2-) + acyl carrier protein  (cytosol)
   Genes: plsY or (HMPREF1389_RS04240 and HMPREF1389_RS07655)
   MetaNetX MNXR55513

31. 1-tetradecanoyl-sn-glycerol 3-phosphate O-acyltransferase (n-C12:0), EC 2.3.1.51
   1-acyl-sn-glycerol 3-phosphate(2-) + Dodecanoyl-ACP (n-C12:0ACP) → acyl carrier protein + 1,2-didodecanoyl-sn-glycerol 3-phosphate  (cytosol)
   Genes: EQW00_RS05675 or HMPREF1389_RS02510
   MetaNetX MNXR68311

32. CDP-diacylglycerol synthetase (n-C12:0), EC 2.7.7.41
   CTP + H+ + 1,2-didodecanoyl-sn-glycerol 3-phosphate → CDP-1,2-didodecanoylglycerol + Diphosphate  (cytosol)
   Genes: HMPREF1389_RS07810 or EQW00_RS07940
   MetaNetX MNXR68647

33. Phosphatidylglycerol synthase (n-C12:0), EC 2.7.8.5
   CDP-1,2-didodecanoylglycerol + Glycerol 3-phosphate → CMP + H+ + Phosphatidylglycerophosphate (didodecanoyl, n-C12:0)  (cytosol)
   Genes: pgsA or HMPREF1389_RS07920
   MetaNetX MNXR69692

34. Lysophospholipase L1 (2-acylglycerophosphotidate, n-C12:0), EC 3.1.1.5
   1-acyl-sn-glycerol 3-phosphate(2-) + H2O → laurate + Glycerol 3-phosphate + H+  (cytosol)
   Genes: HMPREF1389_RS02350 or HMPREF1389_RS08015 or EQW00_RS05520 or EQW00_RS07735
   MetaNetX MNXR3269

35. glycerol-3-phosphate acyltransferase (C14:0), EC 2.3.1.15
   Glycerol 3-phosphate + Myristoyl-ACP (n-C14:0ACP) → 1-tetradecanoyl-sn-glycerol 3-phosphate + acyl carrier protein  (cytosol)
   Genes: plsY or (HMPREF1389_RS04240 and HMPREF1389_RS07655)
   MetaNetX MNXR69065

36. 1-tetradecanoyl-sn-glycerol 3-phosphate O-acyltransferase (n-C14:0), EC 2.3.1.51
   1-tetradecanoyl-sn-glycerol 3-phosphate + Myristoyl-ACP (n-C14:0ACP) → acyl carrier protein + 1,2-ditetradecanoyl-sn-glycerol 3-phosphate  (cytosol)
   Genes: EQW00_RS05675 or HMPREF1389_RS02510
   MetaNetX MNXR81582

37. Lysophospholipase L1 (2-acylglycerophosphotidate, n-C14:0), EC 3.1.1.5
   1-tetradecanoyl-sn-glycerol 3-phosphate + H2O → Glycerol 3-phosphate + H+ + tetradecanoate (n-C14:0)  (cytosol)
   Genes: EQW00_RS07735 or HMPREF1389_RS02350 or EQW00_RS05520 or HMPREF1389_RS08015
   MetaNetX MNXR3270

38. glycerol-3-phosphate acyltransferase (C14:1), EC 2.3.1.15
   Glycerol 3-phosphate + cis-tetradec-7-enoyl-[acyl-carrier protein] (n-C14:1) → 1-tetradec-7-enoyl-sn-glycerol 3-phosphate + acyl carrier protein  (cytosol)
   Genes: plsY or (HMPREF1389_RS07655 and HMPREF1389_RS04240)
   MetaNetX MNXR69066

39. 1-tetradec-7-enoyl-sn-glycerol 3-phosphate O-acyltransferase (n-C14:1), EC 2.3.1.51
   1-tetradec-7-enoyl-sn-glycerol 3-phosphate + cis-tetradec-7-enoyl-[acyl-carrier protein] (n-C14:1) → acyl carrier protein + 1,2-ditetradec-7-enoyl-sn-glycerol 3-phosphate  (cytosol)
   Genes: HMPREF1389_RS02510 or EQW00_RS05675
   MetaNetX MNXR68313

40. CDP-diacylglycerol synthetase (n-C14:1), EC 2.7.7.41
   CTP + H+ + 1,2-ditetradec-7-enoyl-sn-glycerol 3-phosphate → CDP-1,2-ditetradec-7-enoylglycerol + Diphosphate  (cytosol)
   Genes: EQW00_RS07940 or HMPREF1389_RS07810
   MetaNetX MNXR68649

41. Phosphatidylglycerol synthase (n-C14:1), EC 2.7.8.5
   CDP-1,2-ditetradec-7-enoylglycerol + Glycerol 3-phosphate → CMP + H+ + Phosphatidylglycerophosphate (ditetradec-7-enoyl, n-C14:1)  (cytosol)
   Genes: pgsA or HMPREF1389_RS07920
   MetaNetX MNXR69694

42. Lysophospholipase L1 (2-acylglycerophosphotidate, n-C14:1), EC 3.1.1.5
   1-tetradec-7-enoyl-sn-glycerol 3-phosphate + H2O → Glycerol 3-phosphate + H+ + tetradecenoate (n-C14:1)  (cytosol)
   Genes: HMPREF1389_RS08015 or EQW00_RS05520 or HMPREF1389_RS02350 or EQW00_RS07735
   MetaNetX MNXR69333

43. glycerol-3-phosphate acyltransferase (C16:0), EC 2.3.1.15
   Glycerol 3-phosphate + Palmitoyl-ACP (n-C16:0ACP) → 1-hexadecanoyl-sn-glycerol 3-phosphate + acyl carrier protein  (cytosol)
   Genes: plsY or (HMPREF1389_RS07655 and HMPREF1389_RS04240)
   MetaNetX MNXR69067

44. palmitoyl-1-acylglycerol-3-phosphate O-acyltransferase, EC 2.3.1.51
   1-hexadecanoyl-sn-glycerol 3-phosphate + Palmitoyl-CoA (n-C16:0CoA) → CoA + 1,2-dihexadecanoyl-sn-glycerol 3-phosphate  (cytosol)
   Genes: HMPREF1389_RS02510 or EQW00_RS05675
   MetaNetX MNXR94332

45. CDP-diacylglycerol synthetase (n-C16:0), EC 2.7.7.41
   CTP + H+ + 1,2-dihexadecanoyl-sn-glycerol 3-phosphate → CDP-1,2-dihexadecanoylglycerol + Diphosphate  (cytosol)
   Genes: HMPREF1389_RS07810 or EQW00_RS07940
   MetaNetX MNXR82153

46. Phosphatidylglycerol synthase (n-C16:0), EC 2.7.8.5
   CDP-1,2-dihexadecanoylglycerol + Glycerol 3-phosphate → CMP + H+ + Phosphatidylglycerophosphate (dihexadecanoyl, n-C16:0)  (cytosol)
   Genes: pgsA or HMPREF1389_RS07920
   MetaNetX MNXR69695

47. 1-hexadecanoyl-sn-glycerol 3-phosphate O-acyltransferase (n-C16:0), EC 2.3.1.51
   1-hexadecanoyl-sn-glycerol 3-phosphate + Palmitoyl-ACP (n-C16:0ACP) → acyl carrier protein + 1,2-dihexadecanoyl-sn-glycerol 3-phosphate  (cytosol)
   Genes: EQW00_RS05675 or HMPREF1389_RS02510
   MetaNetX MNXR81583

48. Lysophospholipase L1 (2-acylglycerophosphotidate, n-C16:0), EC 3.1.1.5
   1-hexadecanoyl-sn-glycerol 3-phosphate + H2O → Glycerol 3-phosphate + H+ + Hexadecanoate (n-C16:0)  (cytosol)
   Genes: EQW00_RS07735 or EQW00_RS05520 or HMPREF1389_RS08015 or HMPREF1389_RS02350
   MetaNetX MNXR69334

49. glycerol-3-phosphate acyltransferase (C16:1), EC 2.3.1.15
   Glycerol 3-phosphate + cis-hexadec-9-enoyl-[acyl-carrier protein] (n-C16:1) → 1-hexadec-9-enoyl-sn-glycerol 3-phosphate + acyl carrier protein  (cytosol)
   Genes: plsY or (HMPREF1389_RS04240 and HMPREF1389_RS07655)
   MetaNetX MNXR82925

50. 1-hexadec-7-enoyl-sn-glycerol 3-phosphate O-acyltransferase (n-C16:1), EC 2.3.1.51
   1-hexadec-9-enoyl-sn-glycerol 3-phosphate + cis-hexadec-9-enoyl-[acyl-carrier protein] (n-C16:1) → acyl carrier protein + 1,2-dihexadec-9-enoyl-sn-glycerol 3-phosphate  (cytosol)
   Genes: EQW00_RS05675 or HMPREF1389_RS02510
   MetaNetX MNXR81585

51. CDP-diacylglycerol synthetase (n-C16:1), EC 2.7.7.41
   CTP + H+ + 1,2-dihexadec-9-enoyl-sn-glycerol 3-phosphate → CDP-1,2-dihexadec-9-enoylglycerol + Diphosphate  (cytosol)
   Genes: HMPREF1389_RS07810 or EQW00_RS07940
   MetaNetX MNXR68652

52. Phosphatidylglycerol synthase (n-C16:1), EC 2.7.8.5
   CDP-1,2-dihexadec-9-enoylglycerol + Glycerol 3-phosphate → CMP + H+ + Phosphatidylglycerophosphate (dihexadec-9-enoyl, n-C16:1)  (cytosol)
   Genes: HMPREF1389_RS07920 or pgsA
   MetaNetX MNXR69697

53. Lysophospholipase L1 (2-acylglycerophosphotidate, n-C16:1), EC 3.1.1.5
   1-hexadec-9-enoyl-sn-glycerol 3-phosphate + H2O → Glycerol 3-phosphate + H+ + Hexadecenoate (n-C16:1)  (cytosol)
   Genes: HMPREF1389_RS02350 or HMPREF1389_RS08015 or EQW00_RS05520 or EQW00_RS07735
   MetaNetX MNXR80380

54. glycerol-3-phosphate acyltransferase (C18:0), EC 2.3.1.15
   Glycerol 3-phosphate + Octadecanoyl-ACP (n-C18:0ACP) → 1-octadecanoyl-sn-glycerol 3-phosphate + acyl carrier protein  (cytosol)
   Genes: plsY or (HMPREF1389_RS04240 and HMPREF1389_RS07655)
   MetaNetX MNXR82926

55. 1-octadecanoyl-sn-glycerol 3-phosphate O-acyltransferase (n-C18:0), EC 2.3.1.51
   1-octadecanoyl-sn-glycerol 3-phosphate + Octadecanoyl-ACP (n-C18:0ACP) → acyl carrier protein + 1,2-dioctadecanoyl-sn-glycerol 3-phosphate  (cytosol)
   Genes: EQW00_RS05675 or HMPREF1389_RS02510
   MetaNetX MNXR81586

56. Phosphatidate phosphatase (n-C18:0), EC 3.1.3.4
   H2O + 1,2-dioctadecanoyl-sn-glycerol 3-phosphate → 1,2-Diacyl-sn-glycerol (dioctadecanoyl, n-C18:0) + phosphate  (cytosol)
   MetaNetX MNXR94236

57. diacylglycerol kinase (n-C18:0), EC 2.7.1.107
   1,2-Diacyl-sn-glycerol (dioctadecanoyl, n-C18:0) + ATP → ADP + H+ + 1,2-dioctadecanoyl-sn-glycerol 3-phosphate  (cytosol)
   Genes: WP_001830377.1 or EQW00_RS06400 or HMPREF1389_RS03220
   MetaNetX MNXR94183

58. Lysophospholipase L1 (2-acylglycerophosphotidate, n-C18:0), EC 3.1.1.5
   1-octadecanoyl-sn-glycerol 3-phosphate + H2O → Glycerol 3-phosphate + H+ + octadecanoate (n-C18:0)  (cytosol)
   Genes: EQW00_RS07735 or HMPREF1389_RS02350 or HMPREF1389_RS08015 or EQW00_RS05520
   MetaNetX MNXR69336

59. glycerol-3-phosphate acyltransferase (C18:1), EC 2.3.1.15
   Glycerol 3-phosphate + cis-octadec-11-enoyl-[acyl-carrier protein] (n-C18:1) → 1-octadec-11-enoyl-sn-glycerol 3-phosphate + acyl carrier protein  (cytosol)
   Genes: plsY or (HMPREF1389_RS04240 and HMPREF1389_RS07655)
   MetaNetX MNXR82928

60. 1-octadec-7-enoyl-sn-glycerol 3-phosphate O-acyltransferase (n-C18:1), EC 2.3.1.51
   1-octadec-11-enoyl-sn-glycerol 3-phosphate + cis-octadec-11-enoyl-[acyl-carrier protein] (n-C18:1) → acyl carrier protein + 1,2-dioctadec-11-enoyl-sn-glycerol 3-phosphate  (cytosol)
   Genes: HMPREF1389_RS02510 or EQW00_RS05675
   MetaNetX MNXR81588

61. CDP-diacylglycerol synthetase (n-C18:1), EC 2.7.7.41
   CTP + H+ + 1,2-dioctadec-11-enoyl-sn-glycerol 3-phosphate → CDP-1,2-dioctadec-11-enoylglycerol + Diphosphate  (cytosol)
   Genes: HMPREF1389_RS07810 or EQW00_RS07940
   MetaNetX MNXR68654

62. Phosphatidylglycerol synthase (n-C18:1), EC 2.7.8.5
   CDP-1,2-dioctadec-11-enoylglycerol + Glycerol 3-phosphate → CMP + H+ + Phosphatidylglycerophosphate (dioctadec-11-enoyl, n-C18:1)  (cytosol)
   Genes: HMPREF1389_RS07920 or pgsA
   MetaNetX MNXR69699

63. Lysophospholipase L1 (2-acylglycerophosphotidate, n-C18:1), EC 3.1.1.5
   1-octadec-11-enoyl-sn-glycerol 3-phosphate + H2O → Glycerol 3-phosphate + H+ + octadecenoate (n-C18:1)  (cytosol)
   Genes: HMPREF1389_RS02350 or HMPREF1389_RS08015 or EQW00_RS05520 or EQW00_RS07735
   MetaNetX MNXR69337

64. anteisopentadecanoyl-glycerol-3-phosphate O-acyltransferase, EC 2.3.1.15
   fa4coa,Anteiso-C15:0 CoA Anteisopentadecanoyl-CoA + Glycerol 3-phosphate + H+ → 1-anteisopentadecanoyl-sn-glycerol 3-phosphate (12-methyl-tetradecanoyl, anteiso-C15) + CoA  (cytosol)
   Genes: plsY or (HMPREF1389_RS04240 and HMPREF1389_RS07655)
   MetaNetX MNXR28666

65. anteisopentadecanoyl-1-acylglycerol-3-phosphate O-acyltransferase, EC 2.3.1.51
   1-anteisopentadecanoyl-sn-glycerol 3-phosphate (12-methyl-tetradecanoyl, anteiso-C15) + fa4coa,Anteiso-C15:0 CoA Anteisopentadecanoyl-CoA → CoA + H+ + 1,2-dianteisopentadecanoyl-sn-glycerol 3-phosphate (12-methyl-tetradecanoyl, anteiso-C15)  (cytosol)
   Genes: EQW00_RS05675 or HMPREF1389_RS02510
   MetaNetX MNXR28675

66. anteisopentadecanoyl-phosphatidate cytidylyltransferase, EC 2.7.7.41
   CTP + H+ + 1,2-dianteisopentadecanoyl-sn-glycerol 3-phosphate (12-methyl-tetradecanoyl, anteiso-C15) → CDP-1,2-dianteisopentadecanoylglycerol (12-methyl-tetradecanoyl, anteiso-C15) + Diphosphate  (cytosol)
   Genes: EQW00_RS07940 or HMPREF1389_RS07810
   MetaNetX MNXR80505

67. anteisopentadecanoyl-CDPdiacylglycerolsn-glycerol-3-phosphate 3-phosphatidyltransferase, EC 2.7.8.5
   CDP-1,2-dianteisopentadecanoylglycerol (12-methyl-tetradecanoyl, anteiso-C15) + Glycerol 3-phosphate → CMP + H+ + Phosphatidylglycerophosphate (12-methyl-tetradecanoyl, anteiso-C15)  (cytosol)
   Genes: HMPREF1389_RS07920 or pgsA
   MetaNetX MNXR28720

68. anteisoheptadecanoyl-glycerol-3-phosphate O-acyltransferase, EC 2.3.1.15
   fa12coa,Anteiso-C17:0 CoA Anteisoheptadecanoyl-CoA + Glycerol 3-phosphate → 1-anteisoheptadecanoyl-sn-glycerol 3-phosphate (14-methyl-hexadecanoyl, anteiso-C17) + CoA  (cytosol)
   Genes: plsY or (HMPREF1389_RS07655 and HMPREF1389_RS04240)
   MetaNetX MNXR28663

69. anteisoheptadecanoyl-1-acylglycerol-3-phosphate O-acyltransferase, EC 2.3.1.51
   1-anteisoheptadecanoyl-sn-glycerol 3-phosphate (14-methyl-hexadecanoyl, anteiso-C17) + fa12coa,Anteiso-C17:0 CoA Anteisoheptadecanoyl-CoA → CoA + 1,2-dianteisoheptadecanoyl-sn-glycerol 3-phosphate (14-methyl-hexadecanoyl, anteiso-C17)  (cytosol)
   Genes: HMPREF1389_RS02510 or EQW00_RS05675
   MetaNetX MNXR28671

70. anteisoheptadecanoyl-phosphatidate cytidylyltransferase, EC 2.7.7.41
   CTP + H+ + 1,2-dianteisoheptadecanoyl-sn-glycerol 3-phosphate (14-methyl-hexadecanoyl, anteiso-C17) → CDP-1,2-dianteisoheptadecanoylglycerol (14-methyl-hexadecanoyl, anteiso-C17) + Diphosphate  (cytosol)
   Genes: HMPREF1389_RS07810 or EQW00_RS07940
   MetaNetX MNXR80502

71. anteisoheptadecanoyl-CDPdiacylglycerolsn-glycerol-3-phosphate 3-phosphatidyltransferase, EC 2.7.8.5
   CDP-1,2-dianteisoheptadecanoylglycerol (14-methyl-hexadecanoyl, anteiso-C17) + Glycerol 3-phosphate → CMP + H+ + Phosphatidylglycerophosphate (14-methyl-hexadecanoyl, anteiso-C17)  (cytosol)
   Genes: pgsA or HMPREF1389_RS07920
   MetaNetX MNXR28717

72. anteisoheptadecanoyl-Phosphatidylglycerophosphate phosphohydrolase, EC 3.1.3.27
   H2O + Phosphatidylglycerophosphate (14-methyl-hexadecanoyl, anteiso-C17) → Phosphatidylglycerol (14-methyl-hexadecanoyl, anteiso-C17) + phosphate  (cytosol)
   MetaNetX MNXR28723

73. anteisoheptadecanoyl-CDPdiacylglycerol-serine O-phosphatidyltransferase, EC 2.7.8.8
   CDP-1,2-dianteisoheptadecanoylglycerol (14-methyl-hexadecanoyl, anteiso-C17) + L-serine → CMP + H+ + Phosphatidylserine (14-methyl-hexadecanoyl, anteiso-C17)  (cytosol)
   MetaNetX MNXR28684

74. anteisoheptadecanoyl-phosphatidylserine decarboxylase, EC 4.1.1.65
   H+ + Phosphatidylserine (14-methyl-hexadecanoyl, anteiso-C17) → CO2 + Phosphatidylethanolamine (14-methyl-hexadecanoyl, anteiso-C17)  (cytosol)
   MetaNetX MNXR28690

75. anteisoheptadecanoyl-phosphatidic acid phosphatase, EC 3.1.3.4
   H2O + 1,2-dianteisoheptadecanoyl-sn-glycerol 3-phosphate (14-methyl-hexadecanoyl, anteiso-C17) → 1,2-Dianteisoheptadecanoyl-sn-glycerol + phosphate  (cytosol)
   MetaNetX MNXR28696

76. anteisoheptadecanoyl-UDP-glucosyltransferase (monoglucosyl)
   1,2-Dianteisoheptadecanoyl-sn-glycerol + UDPglucose ⇌ H+ + Monoglucosyl-1,2 dianteisoheptadecanoylglycerol + UDP  (cytosol)
   Genes: HMPREF1389_RS06430
   MetaNetX MNXR80529

77. anteisoheptadecanoyl-UDP-glucosyltransferase (diglucosyl)
   Monoglucosyl-1,2 dianteisoheptadecanoylglycerol + UDPglucose ⇌ Diglucosyl-1,2 dianteisoheptadecanoylglycerol + H+ + UDP  (cytosol)
   Genes: HMPREF1389_RS06430
   MetaNetX MNXR80520

78. anteisoheptadecanoyl-Diacylglycerol kinase, EC 2.7.1.107
   1,2-Dianteisoheptadecanoyl-sn-glycerol + ATP → ADP + H+ + 1,2-dianteisoheptadecanoyl-sn-glycerol 3-phosphate (14-methyl-hexadecanoyl, anteiso-C17)  (cytosol)
   Genes: HMPREF1389_RS03220 or WP_001830377.1 or EQW00_RS06400
   MetaNetX MNXR28711

79. isotetradecanoyl-glycerol-3-phosphate O-acyltransferase, EC 2.3.1.15
   Glycerol 3-phosphate + H+ + fa1coa,Iso-C14:0 CoA Isotetradecanoyl-CoA → 1-isotetradecanoyl-sn-glycerol 3-phosphate (12-methyl-tridecanoyl, iso-C14) + CoA  (cytosol)
   Genes: plsY or (HMPREF1389_RS07655 and HMPREF1389_RS04240)
   MetaNetX MNXR28664

80. isotetradecanoyl-1-acylglycerol-3-phosphate O-acyltransferase, EC 2.3.1.51
   1-isotetradecanoyl-sn-glycerol 3-phosphate (12-methyl-tridecanoyl, iso-C14) + fa1coa,Iso-C14:0 CoA Isotetradecanoyl-CoA → CoA + H+ + 1,2-diisotetradecanoyl-sn-glycerol 3-phosphate (12-methyl-tridecanoyl, iso-C14)  (cytosol)
   Genes: EQW00_RS05675 or HMPREF1389_RS02510
   MetaNetX MNXR28673

81. isotetradecanoyl-phosphatidate cytidylyltransferase, EC 2.7.7.41
   CTP + H+ + 1,2-diisotetradecanoyl-sn-glycerol 3-phosphate (12-methyl-tridecanoyl, iso-C14) → CDP-1,2-diisotetradecanoylglycerol (12-methyl-tridecanoyl, iso-C14) + Diphosphate  (cytosol)
   Genes: HMPREF1389_RS07810 or EQW00_RS07940
   MetaNetX MNXR80503

82. isotetradecanoyl-CDPdiacylglycerolsn-glycerol-3-phosphate 3-phosphatidyltransferase, EC 2.7.8.5
   CDP-1,2-diisotetradecanoylglycerol (12-methyl-tridecanoyl, iso-C14) + Glycerol 3-phosphate → CMP + H+ + Phosphatidylglycerophosphate (12-methyltridecanoyl, iso-C14)  (cytosol)
   Genes: HMPREF1389_RS07920 or pgsA
   MetaNetX MNXR28718

83. isopentadecanoyl-glycerol-3-phosphate O-acyltransferase, EC 2.3.1.15
   Glycerol 3-phosphate + H+ + fa3coa,Iso-C15:0 CoA Isopentadecanoyl-CoA → 1-isopentadecanoyl-sn-glycerol 3-phosphate (13-methyl-tetradecanoyl, iso-C15) + CoA  (cytosol)
   Genes: plsY or (HMPREF1389_RS07655 and HMPREF1389_RS04240)
   MetaNetX MNXR28665

84. isopentadecanoyl-1-acylglycerol-3-phosphate O-acyltransferase, EC 2.3.1.51
   1-isopentadecanoyl-sn-glycerol 3-phosphate (13-methyl-tetradecanoyl, iso-C15) + fa3coa,Iso-C15:0 CoA Isopentadecanoyl-CoA → CoA + H+ + 1,2-diisopentadecanoyl-sn-glycerol 3-phosphate (13-methyl-tetradecanoyl, iso-C15)  (cytosol)
   Genes: EQW00_RS05675 or HMPREF1389_RS02510
   MetaNetX MNXR28674

85. isopentadecanoyl-phosphatidate cytidylyltransferase, EC 2.7.7.41
   CTP + H+ + 1,2-diisopentadecanoyl-sn-glycerol 3-phosphate (13-methyl-tetradecanoyl, iso-C15) → CDP-1,2-diisopentadecanoylglycerol (13-methyl-tetradecanoyl, iso-C15) + Diphosphate  (cytosol)
   Genes: EQW00_RS07940 or HMPREF1389_RS07810
   MetaNetX MNXR80504

86. isopentadecanoyl-CDPdiacylglycerolsn-glycerol-3-phosphate 3-phosphatidyltransferase, EC 2.7.8.5
   CDP-1,2-diisopentadecanoylglycerol (13-methyl-tetradecanoyl, iso-C15) + Glycerol 3-phosphate → CMP + H+ + Phosphatidylglycerophosphate (13-methyltetradecanoyl, iso-C15)  (cytosol)
   Genes: HMPREF1389_RS07920 or pgsA
   MetaNetX MNXR28719